A KEGG organism pathway
Organism: Streptomyces buecherae (Prokaryotes > Bacteria > Actinomycetota > Streptomyces)
Genes are placed on KEGG's reference pathway by orthology. The organism may not use every step.

Reaction sequence 1 (genes listed for only part of it):
(1) Nitrate => Nitrite. Nitrite + Acceptor + H2O <=> Nitrate + Reduced acceptor (R00798, EC 1.7.99.-). Catalysed by nitrate reductase / nitrite oxidoreductase, alpha subunit: H7H31_23865; nitrate reductase / nitrite oxidoreductase, beta subunit: narH (H7H31_23860); nitrate reductase gamma subunit: narI (H7H31_23850). Alternatively: Nitrate + Hydroquinone <=> Nitrite + Quinone + H2O (R09497, EC 1.7.5.1). Catalysed by nitrate reductase / nitrite oxidoreductase, alpha subunit: H7H31_23865; nitrate reductase / nitrite oxidoreductase, beta subunit: narH; nitrate reductase gamma subunit: narI.
(2) Nitrite => Ammonia. Reaction R00787 or R05712. No gene is listed for this step.

This pathway is Nitrogen cycle - Streptomyces buecherae.
KEGG pathway sby01310
Class: Pathway map
